Pyruvate metabolism in Butyrivibrio proteoclasticus P18
Subsystem of EMBL GEMs Butyrivibrio proteoclasticus P18, a genome-scale metabolic model of Butyrivibrio proteoclasticus P18. It holds 8 reactions and 10 genes.
The model file names no subsystems; reactions are grouped by the subsystem or pathway that their identifiers have in BiGG, VMH, KEGG or MetaCyc, so a group may be only a fragment of its pathway.

- Acetate + ATP <=> Acetyl phosphate + ADP in the cytosol. Acetate kinase (EC 2.7.2.15), encoded by WP_074887163.1.
- Acetyl-CoA + Phosphate <=> Acetyl phosphate + CoA in the cytosol. Phosphotransacetylase (EC 2.3.1.8), encoded by WP_074885043.1 or WP_074889501.1.
- Ethanol + NAD+ <=> Acetaldehyde + H+ + NADH in the cytosol. Alcohol dehydrogenase (ethanol) (EC 1.1.1.71), encoded by WP_074889287.1.
- Acetaldehyde + CoA + NAD+ <=> Acetyl-CoA + H+ + NADH in the cytosol. Acetaldehyde dehydrogenase (acetylating) (EC 1.2.1.10), encoded by WP_074889287.1 and WP_074891575.1.
- L-Lactate <=> D-Lactate in the cytosol. Lactate racemase (EC 5.1.2.1), encoded by WP_022774153.1.
- Reduced glutathione + D-Lactaldehyde + NAD+ <=> H+ + (R)-S-Lactoylglutathione + NADH in the cytosol. D-Lactaldehyde NAD+ oxidoreductase (glutathione-formylating), no gene assigned.
- H+ + Oxaloacetate => CO2 + Pyruvate in the cytosol. Oxaloacetate decarboxylase (EC 4.1.1.3), encoded by WP_022773217.1 or WP_074886501.1.
- CoA + Pyruvate => Acetyl-CoA + Formate in the cytosol. Pyruvate formate lyase (EC 2.3.1.54), encoded by WP_074888507.1 or (WP_074888507.1 and WP_074888513.1).

Genes: WP_074889287.1, WP_074891575.1, WP_074887163.1, WP_022774153.1, WP_022773217.1, WP_074886501.1, WP_074888507.1, WP_074888513.1, WP_074885043.1, WP_074889501.1